868129.3 (emmamglass/ProbioticsAndWomensHealth): Peptidoglycan biosynthesis
Organism: Prevotella bivia DSM 20514
8 reactions and 9 genes.
The model file names no subsystems; reactions are grouped by the subsystem or pathway that their identifiers have in BiGG, VMH, KEGG or MetaCyc, so a group may be only a fragment of its pathway.
Identifiers like als:DJ013_05335 are KEGG genes, often of other species, which seem to stand in for this genome's matching genes.

- Bactoprenyl diphosphate + H2O -> Phosphate + 2 H+ + Undecaprenylphosphate in the cytosol. Undecaprenyl-diphosphate phosphohydrolase (EC 3.6.1.27), encoded by als:DJ013_05335 or pje:CRM71_10425 or pdn:HMPREF9137_1085.
- UDPMurAc(oyl-L-Ala-D-gamma-Glu-L-Lys-D-Ala-D-Ala) + Undecaprenylphosphate <-> MurAc(oyl-L-Ala-D-gamma-Glu-L-Lys-D-Ala-D-Ala)-diphospho- undecaprenol + UMP in the cytosol. Udpmurac(Oyl-L-Ala-D-Gamma-Glu-L-Lys-D-Ala-D-Ala):Undecaprenyl-Phosphate Phospho-N-Acetylmuramoyl-Pentapeptide-Transferase (EC 2.7.8.13), encoded by pdn:HMPREF9137_0789.
- Undecaprenylphosphate + UDP-N-acetylmuramoyl-L-alanyl-D-glutamyl-6-carboxy-L-lysyl-D-alanyl- D-alanine <-> UMP + Undecaprenyl-diphospho-N-acetylmuramoyl-L-alanyl-D-glutamyl-meso-2-6-diaminopimeloyl-D-alanyl-D-alanine in the cytosol. Udp-N-Acetylmuramoyl-L-Alanyl-Gamma-D-Glutamyl-Meso-2,6-Diaminopimeloyl-D-Alanyl-D-Alanine:Undecaprenyl-Phosphate Phospho-N-Acetylmuramoyl-Pentapeptide-Transferase (EC 2.7.8.13), encoded by pdn:HMPREF9137_0789.
- Undecaprenyl-diphospho-N-acetylmuramoyl-L-alanyl-D-glutamyl-meso-2-6-diaminopimeloyl-D-alanyl-D-alanine + UDP-N-acetylglucosamine <-> Undecaprenyl-diphospho-N-acetylmuramoyl--N-acetylglucosamine-L-ala-D-glu-meso-2-6-diaminopimeloyl-D-ala-D-ala + UDP in the cytosol. Udp-N-Acetyl-D-Glucosamine:Undecaprenyl-Diphospho-N-Acetylmuramoyl-L-Alanyl-Gamma-D-Glutamyl-Meso-2,6-Diaminopimeloyl-D-Alanyl-D-Alanine 4-Beta-N-Acetylglucosaminlytransferase (EC 2.4.1.227), encoded by pje:CRM71_00975 or lxy:O159_16300.
- MurAc(oyl-L-Ala-D-gamma-Glu-L-Lys-D-Ala-D-Ala)-diphospho- undecaprenol + UDP-N-acetylglucosamine <-> Undecaprenyl-diphospho-N-acetylmuramoyl-(N-acetylglucosamine)-L-alanyl-gamma-D-glutamyl-L-lysyl-D-alanyl-D-alanine + UDP in the cytosol. Udp-N-Acetyl-D-Glucosamine:N-Acetyl-Alpha-D-Muramyl(Oyl-L-Ala-Gamma-D-Glu-L-Lys-D-Ala-D-Ala)-Diphosphoundecaprenol 4-Beta-N-Acetylglucosaminlytransferase (EC 2.4.1.227), encoded by pje:CRM71_00975 or lxy:O159_16300.
- UDP-N-acetylmuramoyl-L-alanyl-D-glutamyl-L-lysine + ATP + Ala-Ala <-> UDP-N-acetylmuramoyl-L-alanyl-D-glutamyl-L-lysyl-D-alanyl-D-alanine + ADP + Phosphate + H+ in the cytosol. Udp-N-Acetylmuramoyl-L-Alanyl-D-Glutamyl-L-Lysine:Alanyl-D-Alanine Ligase (Adp-Forming) (EC 6.3.2.10), encoded by hmo:HM1_1592 or pmz:HMPREF0659_A6237 or slac:SKTS_14590.
- ATP + L-Lysine + UDP-N-acetylmuramoyl-L-alanyl-D-glutamate -> UDP-N-acetylmuramoyl-L-alanyl-gamma-D-glutamyl-L-lysine + ADP + Phosphate + H+ in the cytosol. UDP-N-acetylmuramoyl-L-alanyl-D-glutamate:L-lysine ligase (EC 6.3.2.7), no gene assigned.
- ATP + Ala-Ala + UDP-N-acetylmuramoyl-L-alanyl-gamma-D-glutamyl-L-lysine -> UDPMurAc(oyl-L-Ala-D-gamma-Glu-L-Lys-D-Ala-D-Ala) + ADP + Phosphate + H+ in the cytosol. UDP-N-acetylmuramoyl-L-alanyl-D-glutamyl-L-lysine:alanyl-D-alanine (EC 6.3.2.10), no gene assigned.